Selenoamino acid metabolism in an organism or community that the file does not name
Subsystem of SRR9220547.asm1 (Gibbons-Lab/2021_microbiome_course_data), a genome-scale metabolic model of an organism or community that the file does not name. It holds 4 reactions and 3 genes.
The model file names no subsystems; reactions are grouped by the subsystem or pathway that their identifiers have in BiGG, VMH, KEGG or MetaCyc, so a group may be only a fragment of its pathway.

- ATP + H+ + Selenate → Adenylylselenate + Diphosphate in the cytosol. Selenate adenylyltransferase (EC 2.7.7.4), encoded by k141_309_109.
- Adenylylselenate + ATP → 3'-Phosphoadenylylselenate + ADP + H+ in the cytosol. Adenylyl-selenate kinase (EC 2.7.1.25), encoded by k141_309_109.
- O-Acetyl-L-serine + Selenide → Acetate + Selenocysteine in the cytosol. O3-Acetyl-L-serine acetate-lyase (adding hydrogen sulfide), cytosol (EC 2.5.1.47), encoded by k141_304_49.
- NADPH + Selenocysteine → L-Alanine + NADP+ + Selenide in the cytosol. Selenocysteine lyase (nadph), encoded by k141_1321_79.